D-Glutamine and D-glutamate metabolism in Gardnerella vaginalis
Subsystem of 2702.174 (emmamglass/bacterialvaginosis_interactions), a genome-scale metabolic model of Gardnerella vaginalis. It holds 3 reactions and 3 genes.
The model file names no subsystems; reactions are grouped by the subsystem or pathway that their identifiers have in BiGG, VMH, KEGG or MetaCyc, so a group may be only a fragment of its pathway.
Identifiers like gva:HMPREF0424_1100 are KEGG genes, often of other species, which seem to stand in for this genome's matching genes.

1. UDP-N-acetylmuramate:L-alanine ligase (ADP-forming), EC 6.3.2.8
   UDP-MurNAc + ATP + L-Alanine → UDP-N-acetylmuramoyl-L-alanine + ADP + Phosphate + H+  (cytosol)
   Genes: gva:HMPREF0424_1100

2. UDP-N-acetylmuramoyl-L-alanine:D-glutamate ligase(ADP-forming), EC 6.3.2.9
   UDP-N-acetylmuramoyl-L-alanine + ATP + D-Glutamate → UDP-N-acetylmuramoyl-L-alanyl-D-glutamate + ADP + Phosphate + H+  (cytosol)
   Genes: gva:HMPREF0424_1103

3. Glutamate Racemase, EC 5.1.1.3
   L-Glutamate ⇌ D-Glutamate  (cytosol)
   Genes: gva:HMPREF0424_0440

Genes: gva:HMPREF0424_1100, gva:HMPREF0424_0440, gva:HMPREF0424_1103